Model Exported from COBRA Toolbox (hongzhonglu/yeast_GEM_multi_omics_analysis): Pyruvate metabolism
Organism: Saccharomyces cerevisiae S288C
16 reactions and 17 genes.

- acetate + ATP + CoA => acetyl-CoA + AMP + diphosphate in the cytoplasm. acetyl-CoA synthetase, encoded by ACS1 [YAL054C] or ACS2 [YLR153C].
- acetate + ATP + CoA => acetyl-CoA + AMP + diphosphate in the cytoplasm. acetyl-CoA synthetase nuclear, encoded by ACS2 [YLR153C].
- 2-oxoglutarate + acetyl-CoA + H2O => CoA + H+ + homocitrate in the cytoplasm. homocitrate synthase, encoded by LYS21 [YDL131W] or LYS20 [YDL182W]. MetaNetX ID curated (PR #220)
- acetaldehyde + H2O + NADP(+) => acetate + 2 H+ + NADPH in the cytoplasm. aldehyde dehydrogenase (acetylaldehyde, NADP), encoded by ALD5 [YER073W] or ALD4 [YOR374W].
- acetate + succinyl-CoA <=> acetyl-CoA + succinate in the cytoplasm. succinyl-CoA:acetate CoA transferase, encoded by ACH1 [YBL015W].
- acetyl-CoA + H2O => acetate + CoA + H+ in the cytoplasm. acetyl-CoA hydrolase, encoded by ACH1 [YBL015W].
- 2-oxoglutarate + acetyl-CoA + H2O => CoA + H+ + homocitrate in the cytoplasm. homocitrate synthase, encoded by LYS21 [YDL131W] or LYS20 [YDL182W]. MetaNetX ID curated (PR #220)
- H+ + methylglyoxal + NADPH => (S)-lactaldehyde + NADP(+) in the cytoplasm. L-lactaldehyde:NADP+ 1-oxidoreductase, encoded by GRE3 [YHR104W] or GRE2 [YOL151W].
- (S)-lactaldehyde + H2O + NAD => (S)-lactate + 2 H+ + NADH in the cytoplasm. lactaldehyde dehydrogenase, encoded by GRE2 [YOL151W].
- (S)-malate + NAD => CO2 + NADH + pyruvate in the cytoplasm. malic enzyme (NAD), encoded by MAE1 [YKL029C].
- pyruvate + 2-hydroxyglutarate => (R)-lactate + 2-oxoglutarate in the cytoplasm. (R)-2-hydroxyglutarate:pyruvate oxidoreductase, encoded by DLD2 [YDL178W] or DLD3 [YEL071W].
- (S)-malate + NADP(+) => CO2 + NADPH + pyruvate in the cytoplasm. malic enzyme (NADP), encoded by MAE1 [YKL029C].
- (R)-S-lactoylglutathione + H2O => (R)-lactate + glutathione + H+ in the cytoplasm. hydroxyacylglutathione hydrolase, encoded by GLO2 [YDR272W].
- glutathione + methylglyoxal => (R)-S-lactoylglutathione in the cytoplasm. lactoylglutathione lyase, encoded by GLO1 [YML004C].
- ATP + bicarbonate + pyruvate => ADP + H+ + oxaloacetate + phosphate in the cytoplasm. pyruvate carboxylase, encoded by PYC2 [YBR218C] or PYC1 [YGL062W].
- H+ + oxaloacetate => CO2 + pyruvate in the cytoplasm. oxaloacetate carboxy-lyase (pyruvate-forming), encoded by YER010C. added after new annotation (PR #142)

Genes: ACH1, ACS1, ACS2, ALD5, ALD4, LYS21, LYS20, GLO2, GRE3, GRE2, GLO1, MAE1, PYC2, PYC1, YER010C, DLD2, DLD3